Skeletal Muscle ['T3(81403)'] (ACabbia/tissueModels-distance): O-Glycan biosynthesis
Organism: an organism or community that the file does not name
7 reactions and 20 genes.
The model file names no subsystems; reactions are grouped by the subsystem or pathway that their identifiers have in BiGG, VMH, KEGG or MetaCyc, so a group may be only a fragment of its pathway.

1. GalNAc transferase, Golgi apparatus
   protein-linked serine or threonine residue (O-glycosylation site) + UDP-N-acetyl-D-galactosamine(2-) → 0.2 Tn antigen + H+ + UDP(3-)  (Golgi apparatus)
   Genes: HGNC:19873 or HGNC:19875 or HGNC:19877 or HGNC:21531 or HGNC:22946 or HGNC:23242 or HGNC:4123 or HGNC:4124 or HGNC:4125 or HGNC:4126 or HGNC:4127 or HGNC:4128 or HGNC:4129 or HGNC:4130 or HGNC:4131

2. Core 3 beta-GlcNAc-transferase, Golgi apparatus, EC 2.4.1.147
   Tn antigen + UDP-N-acetyl-alpha-D-glucosamine(2-) → Core 3 + H+ + UDP(3-)  (Golgi apparatus)
   Genes: HGNC:24141

3. Core 4 beta6-GalNAc-transferase, Golgi apparatus, EC 2.4.1.148
   Core 3 + UDP-N-acetyl-alpha-D-glucosamine(2-) → Core 4 + H+ + UDP(3-)  (Golgi apparatus)
   Genes: HGNC:4205

4. Core 6 beta-GlcNAc-transferase A, Golgi apparatus
   Tn antigen + UDP-N-acetyl-alpha-D-glucosamine(2-) → Core 6 + H+ + UDP(3-)  (Golgi apparatus)
   Genes: HGNC:4203

5. N-acetylgalactosamine 4-beta-galactosyltransferase, Golgi apparatus
   Core 6 + UDP-D-galactose(2-) → F1alpha + H+ + UDP(3-)  (Golgi apparatus)

6. N-acetylgalactosamine 3-beta-galactosyltransferase, Golgi apparatus, EC 2.4.1.122
   Tn antigen + UDP-D-galactose(2-) → T antigen (core 1) + H+ + UDP(3-)  (Golgi apparatus)
   Genes: HGNC:24337

7. Core 2 acetylglucosaminyltransferase, Golgi apparatus, EC 2.4.1.102
   T antigen (core 1) + UDP-N-acetyl-alpha-D-glucosamine(2-) → Core 2 + H+ + UDP(3-)  (Golgi apparatus)
   Genes: HGNC:17973 or HGNC:4203 or HGNC:4205

Genes: HGNC:17973, HGNC:4203, HGNC:4205, HGNC:24141, HGNC:19873, HGNC:19875, HGNC:19877, HGNC:21531, HGNC:22946, HGNC:23242, HGNC:4123, HGNC:4124, HGNC:4125, HGNC:4126, HGNC:4127, HGNC:4128, HGNC:4129, HGNC:4130, HGNC:4131, HGNC:24337